Reactions with no subsystem in Chlamydomonas reinhardtii
Subsystem of iCre1355_hetero (FarukEfe/McMasterU-iGEM-2025-Modelling), a genome-scale metabolic model of Chlamydomonas reinhardtii. It holds 22 reactions and 92 genes.

reaction | equation | compartment | EC | gene rule | PMID
ATPSh: ATP synthase | ADP [chloroplast] + 4 H+ [thylakoid Lumen] + Phosphate [chloroplast] -> ATP [chloroplast] + 3 H+ [chloroplast] + H2O [chloroplast] | several | 3.6.3.14 | Cre11.g481450.t1.2 and Cre06.g259900.t1.2 and Cre11.g467569.t1.1 and atpB and atpA and atpE and atpH and atpI and atpF | - Closed in the default model.
SUCDHh: succinate dehydrogenase (chloroplast) | FAD + Succinate -> FADH2 + Fumarate | chloroplast | 1.3.5.1 | - | -
CDI1_BRANCH: C8-C7 sterol isomerase - 4alpha-methylfecosterol to 24-methylenelophenol | 4alpha-Methylfecosterol -> 24-Methylenelophenol | cytosol | 5.3.3.5 | CHLRE_12g557900v5 or CDI1_b | -
SMT1_2ND: 24-methylenesterol C-methyltransferase - 2nd C29 branch | 24-Methylenelophenol + S-Adenosyl-L-methionine -> 24-Ethylidenelophenol + S-Adenosyl-L-homocysteine + H+ | cytosol | 2.1.1.143 | CHLRE_12g500500v5 | -
C4DEMETH_BRANCH: C4-demethylation complex - 24-ethylidenelophenol to avenosterol | 24-Ethylidenelophenol + 3 NADPH + 2 O2 + 2 H+ -> Avenosterol (delta7-avenasterol) + Formate + 3 NADP+ + 2 H2O | cytosol | 1.14.18.11 | ERG25 and CHLRE_16g678773v5 and CHLRE_13g567901v5 | -
STE1_ERG3: Delta7-sterol C5-desaturase - avenosterol to stigmasta-5-7-24(28)-trienol | Avenosterol (delta7-avenasterol) + NADPH + O2 + H+ -> Stigmasta-5-7-24(28)-trienol + NADP+ + 2 H2O | cytosol | 1.14.19.20 | CHLRE_11g467527v5 | -
CYP710_ERG5: Sterol C22-desaturase - stigmasta-5-7-24(28)-trienol to stigmasta-5-7-22-24(28)-trienol | Stigmasta-5-7-24(28)-trienol + NADPH + O2 + H+ -> Stigmasta-5-7-22-24(28)-trienol + NADP+ + 2 H2O | cytosol | 1.14.19.41 | CHLRE_11g467527v5 | -
ERG4_7DEHYD: Delta24(28)-sterol reductase terminal - stigmasta-5-7-22-24(28)-trienol to 7-dehydroporiferasterol | Stigmasta-5-7-22-24(28)-trienol + NADPH + H+ -> 7-Dehydroporiferasterol + NADP+ | cytosol | 1.3.1.70 | CHLRE_02g076800v5 | -
HYD1: C8-C7 sterol isomerase - 4alpha-methylfecosterol to 24-methylenelophenol | 4alpha-Methylfecosterol -> 24-Methylenelophenol | cytosol | 5.3.3.5 | CHLRE_12g557900v5 or CDI1_b | -
ERG28: C4-demethylation complex - methylop_c to episterol | 24-Methylenelophenol + 3 NADPH + 2 O2 + 2 H+ -> Episterol + Formate + 3 NADP+ + 2 H2O | cytosol | 1.14.18.11 | ERG25 and CHLRE_16g678773v5 and CHLRE_13g567901v5 | -
SMT1_CROSS: SMT1 cross-branch methylation - episterol to avenosterol | Episterol + S-Adenosyl-L-methionine -> Avenosterol (delta7-avenasterol) + S-Adenosyl-L-homocysteine + H+ | cytosol | 2.1.1.143 | CHLRE_12g500500v5 | -
ERG3: Delta7-sterol C5-desaturase - episterol to ergosta-5-7-24(28)-trienol | Episterol + NADPH + O2 + H+ -> Ergosta-5-7-24(28)-trienol + NADP+ + 2 H2O | cytosol | 1.14.19.20 | CHLRE_11g467527v5 | -
ERG5: Sterol C22-desaturase - ergosta-5-7-24(28)-trienol to ergosta-5-7-22-24(28)-tetraenol | Ergosta-5-7-24(28)-trienol + NADPH + H+ + O2 -> Ergosta-5-7-22-24(28)-tetraenol + NADP+ + 2 H2O | cytosol | 1.14.19.41 | CHLRE_11g467527v5 | -
ERG4_ERGSTRL: Delta24(28)-sterol reductase - ergosta-5-7-22-24(28)-tetraenol to ergosterol | Ergosta-5-7-22-24(28)-tetraenol + NADPH + H+ -> Ergosterol + NADP+ | cytosol | 1.3.1.70 | CHLRE_02g076800v5 | -
ERG4_7ENOL: Delta24(28)-sterol reductase - ergosta-5-7-24(28)-trienol to ergost-7-enol | Ergosta-5-7-24(28)-trienol + NADPH + H+ -> ergost-7-enol + NADP+ | cytosol | 1.3.1.71 | - | -
CBFC: cytochrome b6/f complex | 2 H+ [chloroplast] + 2 Plastocyanin(Cu2+) [thylakoid Lumen] + reduced plastoquinone [thylakoid Lumen] -> 4 H+ [thylakoid Lumen] + 2 Plastocyanin(Cu+) [thylakoid Lumen] + oxidized plastoquinone [thylakoid Lumen] | several | - | Cre12.g546150.t1.2 and Cre12.g558900.t1.2 and Cre16.g650100.t1.2 and Cre03.g182551.t1.2 and Cre11.g467689.t1.1 and petB and petD and petA and petG and petL | -
PSIblue: photosystem I (blue light-activated) | Oxidized ferredoxin + 2 Plastocyanin(Cu+) + 2 photon (406 to 454 nm, indigo/blue) + 2 H+ -> Reduced ferredoxin + 2 Plastocyanin(Cu2+) | thylakoid Lumen | - | Cre06.g283050.t1.2 and Cre12.g508750.t1.2 and Cre11.g467573.t1.1 and Cre10.g452050.t1.2 and Cre10.g425900.t1.2 and Cre06.g278213.t1.1 and Cre16.g687900.t1.2 and Cre06.g272650.t1.2 and Cre07.g344950.t1.2 and Cre03.g182551.t1.2 and Cre14.g626700.t1.2 and Cre07.g340200.t1.1 and Cre05.g238332.t1.1 and Cre10.g420350.t1.2 and Cre09.g412100.t1.2 and Cre12.g560950.t1.2 and Cre07.g330250.t1.2 and Cre03.g165100.t1.2 and Cre17.g724300.t1.2 and Cre12.g486300.t1.2 and Cre02.g082500.t1.1 and Cre07.g334550.t1.2 and Cre05.g233950.t1.2 and psaA and psaB and psaC and psaJ | -
CEF: Cyclic Electron Flow | Reduced ferredoxin [thylakoid Lumen] + 2 H+ [chloroplast] + 2 Plastocyanin(Cu2+) [thylakoid Lumen] -> Oxidized ferredoxin [thylakoid Lumen] + 4 H+ [thylakoid Lumen] + 2 Plastocyanin(Cu+) [thylakoid Lumen] | several | - | Cre14.g626700.t1.2 and Cre03.g182551.t1.2 and Cre05.g242400.t1.2 and Cre07.g340200.t1.1 | -
PSIred: photosystem I (red light-activated) | Oxidized ferredoxin + 2 Plastocyanin(Cu+) + 2 photon (662 to 691 nm, red) + 2 H+ -> Reduced ferredoxin + 2 Plastocyanin(Cu2+) | thylakoid Lumen | - | Cre06.g283050.t1.2 and Cre12.g508750.t1.2 and Cre11.g467573.t1.1 and Cre10.g452050.t1.2 and Cre10.g425900.t1.2 and Cre06.g278213.t1.1 and Cre16.g687900.t1.2 and Cre06.g272650.t1.2 and Cre07.g344950.t1.2 and Cre03.g182551.t1.2 and Cre14.g626700.t1.2 and Cre07.g340200.t1.1 and Cre05.g238332.t1.1 and Cre10.g420350.t1.2 and Cre09.g412100.t1.2 and Cre12.g560950.t1.2 and Cre07.g330250.t1.2 and Cre03.g165100.t1.2 and Cre17.g724300.t1.2 and Cre12.g486300.t1.2 and Cre02.g082500.t1.1 and Cre07.g334550.t1.2 and Cre05.g233950.t1.2 and psaA and psaB and psaC and psaJ | -
FNORh: ferredoxin---NADP+ reductase | Reduced ferredoxin [thylakoid Lumen] + NADP+ [chloroplast] -> Oxidized ferredoxin [thylakoid Lumen] + NADPH [chloroplast] + H+ [chloroplast] | several | - | Cre11.g476750.t1.2 and Cre14.g626700.t1.2 | -
PSIIblue: photosystem II (blue light-activated) | 2 H2O + 4 photon (378 to 482 nm, violet/blue) + 2 oxidized plastoquinone -> O2 (Dummy metabolite to resolve Type IV path) + 2 reduced plastoquinone | thylakoid Lumen | - | Cre05.g243800.t1.2 and Cre17.g720250.t1.2 and Cre16.g673650.t1.1 and Cre12.g548400.t1.2 and Cre06.g283950.t1.2 and Cre10.g440450.t1.2 and Cre09.g396213.t1.1 and Cre12.g550850.t1.2 and Cre16.g678851.t1.1 and Cre12.g509050.t1.1 and Cre08.g362900.t1.1 and Cre09.g389578.t1.1 and Cre07.g328200.t1.2 and Cre07.g328250.t1.2 and Cre06.g280100.t1.2 and Cre03.g198850.t1.2 and Cre08.g372450.t1.2 and Cre06.g261000.t1.2 and Cre01.g016600.t1.2 and Cre01.g016750.t1.2 and Cre02.g082750.t1.2 and Cre10.g452100.t1.1 and Cre06.g273700.t1.2 and psbD and psbC and psbB and psbE and psbF and psbL and psbA and psbA and psbJ and psbK and psbM and psbH and psbI and psbT and psbZ | -
PSIIred: photosystem II (red light-activated) | 2 H2O + 4 photon (659 to 684 nm, red) + 2 oxidized plastoquinone -> O2 (Dummy metabolite to resolve Type IV path) + 2 reduced plastoquinone | thylakoid Lumen | - | Cre05.g243800.t1.2 and Cre17.g720250.t1.2 and Cre16.g673650.t1.1 and Cre12.g548400.t1.2 and Cre06.g283950.t1.2 and Cre10.g440450.t1.2 and Cre09.g396213.t1.1 and Cre12.g550850.t1.2 and Cre16.g678851.t1.1 and Cre12.g509050.t1.1 and Cre08.g362900.t1.1 and Cre09.g389578.t1.1 and Cre07.g328200.t1.2 and Cre07.g328250.t1.2 and Cre06.g280100.t1.2 and Cre03.g198850.t1.2 and Cre08.g372450.t1.2 and Cre06.g261000.t1.2 and Cre01.g016600.t1.2 and Cre01.g016750.t1.2 and Cre02.g082750.t1.2 and Cre10.g452100.t1.1 and Cre06.g273700.t1.2 and psbD and psbC and psbB and psbE and psbF and psbL and psbA and psbA and psbJ and psbK and psbM and psbH and psbI and psbT and psbZ | -

Genes: Cre11.g481450.t1.2, Cre06.g259900.t1.2, Cre11.g467569.t1.1, atpB, atpA, atpE, atpH, atpI, atpF, Cre12.g546150.t1.2, Cre12.g558900.t1.2, Cre16.g650100.t1.2, Cre03.g182551.t1.2, Cre11.g467689.t1.1, petB, petD, petA, petG, petL, Cre14.g626700.t1.2, Cre05.g242400.t1.2, Cre07.g340200.t1.1, Cre11.g476750.t1.2, Cre06.g283050.t1.2, Cre12.g508750.t1.2, Cre11.g467573.t1.1, Cre10.g452050.t1.2, Cre10.g425900.t1.2, Cre06.g278213.t1.1, Cre16.g687900.t1.2, Cre06.g272650.t1.2, Cre07.g344950.t1.2, Cre05.g238332.t1.1, Cre10.g420350.t1.2, Cre09.g412100.t1.2, Cre12.g560950.t1.2, Cre07.g330250.t1.2, Cre03.g165100.t1.2, Cre17.g724300.t1.2, Cre12.g486300.t1.2, Cre02.g082500.t1.1, Cre07.g334550.t1.2, Cre05.g233950.t1.2, psaA, psaB, psaC, psaJ, Cre05.g243800.t1.2, Cre17.g720250.t1.2, Cre16.g673650.t1.1, Cre12.g548400.t1.2, Cre06.g283950.t1.2, Cre10.g440450.t1.2, Cre09.g396213.t1.1, Cre12.g550850.t1.2, Cre16.g678851.t1.1, Cre12.g509050.t1.1, Cre08.g362900.t1.1, Cre09.g389578.t1.1, Cre07.g328200.t1.2, Cre07.g328250.t1.2, Cre06.g280100.t1.2, Cre03.g198850.t1.2, Cre08.g372450.t1.2, Cre06.g261000.t1.2, Cre01.g016600.t1.2, Cre01.g016750.t1.2, Cre02.g082750.t1.2, Cre10.g452100.t1.1, Cre06.g273700.t1.2, psbD, psbC, psbB, psbE, psbF, psbL, psbA, psbJ, psbK, psbM, psbH, psbI, psbT, psbZ, CHLRE_12g557900v5, CDI1_b, CHLRE_12g500500v5, ERG25, CHLRE_16g678773v5, CHLRE_13g567901v5, CHLRE_11g467527v5, CHLRE_02g076800v5